EMBL GEMs Cetobacterium somerae ATCC BAA 474, a genome-scale metabolic model of Cetobacterium somerae ATCC BAA 474: subsystems with one or two reactions
The model file names no subsystems; reactions are grouped by the subsystem or pathway that their identifiers have in BiGG, VMH, KEGG or MetaCyc, so a group may be only a fragment of its pathway.

Aromatic Compounds Degradation, B Ketoadipate pathway
1. 3-oxoadipate CoA-transferase, EC 2.8.3.6
   Succinyl-CoA + 3-Oxoadipate => 3-Oxoadipyl-CoA + Succinate  (cytosol)

Benzoate degradation
1. 3-oxoadipyl-CoA thiolase, EC 2.3.1.174
   CoA + 3-Oxoadipyl-CoA => Acetyl-CoA + Succinyl-CoA  (cytosol)
   Genes: WP_023051638.1

Tyrosine metabolism
1. 5 carboxymethyl 2 hydroxymuconate delta isomerase, EC 5.3.3.10
   5-Carboxymethyl-2-hydroxymuconate => 5-Carboxy-2-oxohept-3-enedioate  (cytosol)
2. 5 carboxy 2 oxohept 3 enedioate decarboxylation
   H+ + 5-Carboxy-2-oxohept-3-enedioate => CO2 + 2-Hydroxyhepta-2-4-dienedioate  (cytosol)

Fatty Acid Degradation
1. Acyl-CoA dehydrogenase (butanoyl-CoA), EC 1.3.99.2
   Crotonoyl-CoA + H+ + NADH => Butanoyl-CoA + NAD+  (cytosol)
   Genes: MKD34_RS03735 [WP_023052072_1]
2. Acyl-CoA dehydrogenase (hexanoyl-CoA), EC 1.3.1.44
   H+ + Trans-Hex-2-enoyl-CoA + NADH => Hexanoyl-CoA (n-C6:0CoA) + NAD+  (cytosol)
   Genes: MKD34_RS03735 [WP_023052072_1]

Propanoate metabolism
1. Acetyl-CoA synthase (propionate), EC 6.2.1.17
   ATP + CoA + Propionate (n-C3:0) => AMP + Propanoyl-CoA + Diphosphate  (cytosol)

Nucleotide Metabolism
1. Adenylate kinase (Inorganic triphosphate), EC 2.7.4.3
   AMP + Inorganic triphosphate <=> ADP + Diphosphate  (cytosol)
   Genes: MKD34_RS08265 [WP_040407298_1]
2. CTP synthase  NH3, EC 6.3.4.2
   ATP + Ammonium + UTP => ADP + CTP + 2 H+ + Phosphate  (cytosol)
   Genes: WP_023052387.1

Stickland Reaction
1. D-alanine transaminase, EC 2.6.1.21
   2-Oxoglutarate + D-Alanine <=> D-Glutamate + Pyruvate  (cytosol)

1 2 Propanediol Catabolism
1. Alcohol dehydrogenase Propanal, EC 1.1.1.202
   H+ + NADH + Propanal <=> NAD+ + 1-Propanol  (cytosol)

Tryptophan metabolism
1. Aldehyde dehydrogenase (indole-3-acetaldehyde, NAD), EC 1.2.1.3
   H2O + NAD+ + Indole 3 acetaldehyde => 2 H+ + NADH + Indole 3 acetate  (cytosol)
   Genes: WP_023050611.1
2. Tryptophan transaminase, EC 2.6.1.27
   2-Oxoglutarate + L-Tryptophan <=> L-Glutamate + Indolepyruvate  (cytosol)
   Genes: WP_023049640.1 or WP_023051395.1

ATP-driven transport
1. L-arginine transport via ABC system, EC 3.6.3.21
   ATP [cytosol] + H2O [cytosol] + L-Arginine [extracellular space] => ADP [cytosol] + L-Arginine [cytosol] + H+ [cytosol] + Phosphate [cytosol]
   Genes: WP_023052098.1 and WP_023052099.1 and WP_023052100.1
2. Raffinose transport via ABC system (import)
   ATP [cytosol] + H2O [cytosol] + Raffinose [extracellular space] => ADP [cytosol] + H+ [cytosol] + Phosphate [cytosol] + Raffinose [cytosol]

ARG transport
1. Arginine/ornithine antiporter
   Ornithine [cytosol] + L-Arginine [extracellular space] <=> L-Arginine [cytosol] + Ornithine [extracellular space]
   Genes: WP_023051773.1

Alanine, aspartate and glutamate metabolism
1. Aspartate 4-decarboxylase, EC 4.1.1.12
   L-Aspartate + H+ => L-Alanine + CO2  (cytosol)
   Genes: WP_023052053.1
2. Serine-pyruvate aminotransferase, EC 2.6.1.51
   Pyruvate + L-Serine <=> L-Alanine + Hydroxypyruvate  (cytosol)
   Genes: WP_040407399.1

Cellulose Metabolism
1. Celluase
   2 H2O + Cellulose (n=6 repeating units) => 3 Cellobiose  (cytosol)

Other Amino Acid Metabolism
1. Choline dehydrogenase, EC 1.1.1.1
   Choline + NAD+ => Betaine aldehyde + H+ + NADH  (cytosol)
   Genes: WP_023051814.1 or WP_040407349.1

Alternate Carbon and Nitrogen source, Amines and Polyamines Metabolism
1. CHOLINE-SULFATASE-RXN, EC 3.1.6.6
   H2O + Choline sulfate => Choline + H+ + Sulfate  (cytosol)
   Genes: WP_023050525.1

Riboflavin metabolism
1. GTP cyclohydrolase II
   GTP + 3 H2O => Formate + 2 H+ + Diphosphate + 2 5 Diamino 6 hydroxy 4 5 phosphoribosylamino pyrimidine  (cytosol)
   Genes: WP_023049813.1
2. Diaminohydroxyphosphoribosylaminopyrimidine deaminase
   H+ + H2O + 2 5 Diamino 6 hydroxy 4 5 phosphoribosylamino pyrimidine => 5-Amino-6-(5'-phosphoribosylamino)uracil + Ammonium  (cytosol)
   Genes: WP_023049815.1

Polyprenyl Metabolism
1. Decaprenyl synthase, EC 2.5.1.91
   Farnesyl diphosphate + 7 Isopentenyl diphosphate => 7 Diphosphate + All trans Decaprenyl diphosphate  (cytosol)
   Genes: WP_023049921.1
2. Undecaprenyl-diphosphate synthase
   Isopentenyl diphosphate + All trans Decaprenyl diphosphate => Diphosphate + Undecaprenyl diphosphate  (cytosol)
   Genes: WP_023049921.1

Pyrimidine catabolism
1. Dihydrouracil dehydrogenase (NADP), EC 1.3.1.2
   5,6-dihydrouracil + NADP+ <=> H+ + NADPH + Uracil  (cytosol)
   Genes: WP_040406204.1

Fatty acid activation
1. Fatty acid  CoA ligase  octadecenoate
   ATP + CoA + Octadecenoate (n-C18:1) => AMP + Octadecenoyl-CoA (n-C18:1CoA) + Diphosphate  (cytosol)

Fructose and mannose metabolism
1. D Fructose 1 phosphate D glyceraldehyde 3 phosphate lyase, EC 4.1.2.13
   D-Fructose 1-phosphate <=> Dihydroxyacetone phosphate + D-Glyceraldehyde  (cytosol)
   Genes: WP_023049983.1 or WP_023050718.1
2. D sorbitol dehydrogenase  D fructose producing, EC 1.1.1.15
   NAD+ + D-Sorbitol => D-Fructose + H+ + NADH  (cytosol)

Methane metabolism
1. Formate dehydrogenase, EC 1.2.1.2
   Formate + NAD+ => CO2 + NADH  (cytosol)
   Genes: (WP_023050496.1 and WP_023050705.1) or (WP_023050496.1 and WP_023052055.1)

Wood Ljungadhl Pathway
1. Formate Dehydrogenase(Ferredoxin dependent)
   CO2 + H+ + Ferredoxin (reduced form 4:2) => Formate + Ferredoxin (oxidized form 4:2)  (cytosol)
   Genes: WP_084537599.1

Phosphate and sulfur
1. FmnRD dependent monooxygenase  methanesulfonate
   Methanesulfonate + O2 + Flavin mononucleotide reduced => Formaldehyde + FMN + H+ + H2O + Sulfite  (cytosol)

Membrane bioenergetics
1. FMN reductase  NADPH dependent
   FMN + H+ + NADPH => NADP+ + Flavin mononucleotide reduced  (cytosol)
   Genes: WP_023051380.1

Glyoxylate Metabolism
1. Glycerate kinase, EC 2.7.1.31
   ATP + (R)-Glycerate => 3-Phospho-D-glycerate + ADP + H+  (cytosol)
   Genes: WP_023051543.1

Glyoxylate and dicarboxylate metabolism
1. Glycolate oxidase, EC 1.1.3.15
   Glycolate + O2 => Glyoxylate + Hydrogen peroxide  (cytosol)
   Genes: WP_040407525.1
2. Serine-glyoxilate aminotransferase, EC 2.6.1.45
   Glyoxylate + L-Serine <=> Glycine + Hydroxypyruvate  (cytosol)
   Genes: WP_040407399.1

Calvin cycle/Pentose phosphate pathway
1. Glyoxalase I; Ni-dependent, EC 4.4.1.5
   (R)-S-Lactoylglutathione <=> Reduced glutathione + Methylglyoxal  (cytosol)
   Genes: MKD34_RS13355 [WP_023051475_1]

Glutathione metabolism
1. Glutathione peridoxase, EC 1.11.1.9
   2 Reduced glutathione + Hydrogen peroxide => Oxidized glutathione + 2 H2O  (cytosol)

Nitrite metabolism
1. Hydroxylamine reductase, EC 1.7.99.1
   2 H+ + NADH + Hydroxylamine => H2O + NAD+ + Ammonium  (cytosol)
   Genes: WP_040406389.1
2. NTRARz
   Nitrate + Reduced thioredoxin => H2O + Nitrite + Oxidized thioredoxin  (cytosol)
   Genes: ahpC [WP_023050769_1]

Butanoate metabolism
1. HCO3 equilibration reaction, EC 4.2.1.1
   CO2 + H2O <=> H+ + Bicarbonate  (cytosol)
   Genes: WP_023052105.1 (can also be spontaneous)

Sulfur metabolism
1. Metanesulfonate reductase  NADPH2, EC 1.8.2.2
   3 H2O + 3 NADP+ + Methanethiol <=> 4 H+ + Methanesulfonate + 3 NADPH  (cytosol)

Nicotinate and nicotinamide metabolism
1. NAPRTase, EC 2.4.2.11
   H+ + Nicotinate + 5-Phospho-alpha-D-ribose 1-diphosphate => Nicotinate D-ribonucleotide + Diphosphate  (cytosol)
   Genes: WP_023049894.1

Biomass and maintenance functions
1. Nucleoside-triphosphatase (ATP), EC 3.6.4.9
   ATP + H2O => ADP + H+ + Phosphate  (cytosol)
   Genes: dnaK [WP_023050255_1] or WP_023051111.1 or WP_084537605.1
2. ATP maintenance requirement, EC 3.6.1.15, 3.6.1.3, 3.6.1.5
   ATP + H2O => ADP + H+ + Phosphate  (cytosol)
   Genes: none (spontaneous)

Nitrate Reduction Pathway
1. Nitrate reductase (ferredoxin)
   2 H+ + Nitrate + Ferredoxin (reduced form 4:2) => H2O + Nitrite + Ferredoxin (oxidized form 4:2)  (cytosol)
   Genes: WP_023051267.1 and WP_040407613.1 and WP_040407640.1
2. Nitrite Reductase (hydroxylamine forming)
   5 H+ + Nitrite + 2 Ferredoxin (reduced form 4:2) => H2O + 2 Ferredoxin (oxidized form 4:2) + Hydroxylamine  (cytosol)
   Genes: WP_023050319.1 and WP_023050321.1 and asrB [WP_023051767_1]

Arabinogalactan biosynthesis
1. Rhamnosyltransferase (LPS O16 antigen biosynthesis)
   DTDP-L-rhamnose + Undecaprenyl diphospho N-acetyl-glucosamine => DTDP + H+ + Rhamanosyl-N-acetylglucosamyl-undecaprenyl diphosphate  (cytosol)
   Genes: WP_023051329.1

Photorespiration/Glyoxylate Degredation
1. Oxalate decarboxylase, EC 4.1.1.2
   H+ + Oxalate => CO2 + Formate  (cytosol)
   Genes: WP_023049864.1

Respiration
1. Polyphosphate kinase
   ATP + Diphosphate => ADP + Inorganic triphosphate  (cytosol)
   Genes: WP_023050645.1 or WP_084537730.1
2. Polyphosphate kinase
   ATP + Phosphate => ADP + Diphosphate  (cytosol)
   Genes: WP_084537730.1

Raffinose Metabolism
1. Raffinose hydrolyzing enzyme, EC 3.2.1.26
   H2O + Raffinose => D-Fructose + Melibiose  (cytosol)
   Genes: WP_023049781.1 or WP_023051966.1

Alternate Carbon source
1. Raffinose hydrolase, EC 3.2.1.26
   H2O + Raffinose => D-Fructose + Melibiose  (periplasm)
   Genes: WP_023049781.1

Pentose and glucuronate interconversions
1. Ribitol transport in via proton symporter
   H+ [extracellular space] + Ribitol [extracellular space] => H+ [cytosol] + Ribitol [cytosol]
2. Ribitol dehydrogenase, EC 1.1.1.56
   NAD+ + Ribitol <=> H+ + NADH + D-Ribulose  (cytosol)

Secondary transporters
1. D sorbitol transport in via proton symport
   H+ [extracellular space] + D-Sorbitol [extracellular space] => H+ [cytosol] + D-Sorbitol [cytosol]
   Genes: WP_023051937.1

Glycogen and sucrose metabolism
1. Sucrose phosphate synthase, EC 2.4.1.14
   D-Fructose 6-phosphate + UDPglucose => H+ + Sucrose 6-phosphate + UDP  (cytosol)
   Genes: WP_023050338.1

SUCC transport
1. Succinate transport via ABC system
   ATP [cytosol] + H2O [cytosol] + Succinate [extracellular space] => ADP [cytosol] + H+ [cytosol] + Phosphate [cytosol] + Succinate [cytosol]
   Genes: WP_023049635.1

FUM transport
1. Succinate:fumarate antiporter
   Succinate [cytosol] + Fumarate [extracellular space] <=> Fumarate [cytosol] + Succinate [extracellular space]
   Genes: WP_023049789.1

Lipopolysaccharide biosynthesis
1. DTDP-4-dehydrorhamnose reductase, EC 1.1.1.133
   DTDP-L-rhamnose + NADP+ <=> DTDP-4-dehydro-6-deoxy-L-mannose + H+ + NADPH  (cytosol)
   Genes: WP_023051585.1

Cofactor and Prosthetic Group Metabolism
1. Hydrogen peroxide reductase (thioredoxin), EC 1.11.1.16
   Hydrogen peroxide + Reduced thioredoxin => 2 H2O + Oxidized thioredoxin  (cytosol)
   Genes: tpx [WP_023049891_1] and trxA [WP_023051537_1]

Thiamine metabolism
1. Thiaminase, EC 3.5.99.2
   H2O + Thiamin => 4-Amino-5-hydroxymethyl-2-methylpyrimidine + 4-Methyl-5-(2-hydroxyethyl)-thiazole + H+  (cytosol)
   Genes: WP_023052161.1

UREA CYCLE
1. Urease, EC 3.5.1.5
   2 H+ + H2O + Urea => CO2 + 2 Ammonium  (cytosol)
   Genes: WP_023051648.1 and WP_023051649.1 and WP_023051650.1 and WP_023051651.1 and WP_023051652.1 and WP_023051653.1 and WP_023051654.1